1897028.0 (lanl/friendlyNets): Cysteine and methionine metabolism
Organism: Firmicutes bacterium CAG:129_59_24
11 reactions and 13 genes.
The model file names no subsystems; reactions are grouped by the subsystem or pathway that their identifiers have in BiGG, VMH, KEGG or MetaCyc, so a group may be only a fragment of its pathway.

- Acetyl-CoA + L-Serine => CoA + O-Acetyl-L-serine in the cytosol. acetyl-CoA:L-serine O-acetyltransferase (EC 2.3.1.30), encoded by OLA26088.1.
- H2S + O-Acetyl-L-serine => Acetate + L-Cysteine in the cytosol. O3-acetyl-L-serine:hydrogen-sulfide 2-amino-2-carboxyethyltransferase (EC 2.5.1.47, 2.5.1.65), encoded by OLA27644.1 or OLA27774.1.
- 2-Oxoglutarate + L-Cysteine <=> Mercaptopyruvate + L-Glutamate in the cytosol. L-Cysteine:2-oxoglutarate aminotransferase (EC 2.6.1.1, 2.6.1.3), encoded by OLA27256.1 or OLA27078.1 or OLA27180.1 or OLA28079.1.
- Sulfite + Mercaptopyruvate => Pyruvate + H2S2O3 in the cytosol. 3-Mercaptopyruvate:cyanide sulfurtransferase (EC 2.8.1.2), no gene assigned.
- 2-Oxoglutarate + L-Cysteine => D-Glutamate + Mercaptopyruvate in the cytosol. L-cysteine:2-oxoglutarate aminotransferase (EC 2.6.1.1), no gene assigned.
- methylthioribose-1-phosphate <=> methylthioribulose-1-phosphate in the cytosol. 5-Methylthio-5-deoxy-D-ribose-1-phosphate ketol-isomerase (EC 5.3.1.23), encoded by OLA26085.1.
- H2O + ATP + L-Methionine => S-Adenosyl-L-methionine + Phosphate + PPi + H+ in the cytosol. ATP:L-methionine S-adenosyltransferase (EC 2.5.1.6), encoded by OLA26796.1 or OLA26591.1.
- DNA cytosine + S-Adenosyl-L-methionine => S-Adenosyl-homocysteine + DNA 5-methylcytosine + H+ in the cytosol. S-Adenosyl-L-methionine:DNA (cytosine-5-)-methyltransferase (EC 2.1.1.37), encoded by OLA27218.1.
- H2O + S-Adenosyl-homocysteine <=> Homocysteine + Adenosine in the cytosol. S-Adenosyl-L-homocysteine hydrolase (EC 3.3.1.1), encoded by OLA27699.1.
- S-Adenosylmethioninamine + Putrescine => 5-Methylthioadenosine + H+ + Spermidine in the cytosol. S-Adenosylmethioninamine:putrescine 3-aminopropyltransferase (EC 2.5.1.16), encoded by OLA27190.1.
- L-Methionine + Tetrahydrofolate => Homocysteine + 5-Methyltetrahydrofolate in the cytosol. 5-Methyltetrahydrofolate:L-homocysteine S-methyltransferase (EC 2.1.1.13), no gene assigned.

Genes: OLA26088.1, OLA27644.1, OLA27774.1, OLA26085.1, OLA26796.1, OLA26591.1, OLA27256.1, OLA27078.1, OLA27180.1, OLA28079.1, OLA27218.1, OLA27190.1, OLA27699.1